Murein Biosynthesis in Shigella flexneri 2a str 301
Subsystem of EMBL GEMs Shigella flexneri 2a str 301, a genome-scale metabolic model of Shigella flexneri 2a str 301. It holds 12 reactions and 9 genes.
The model file names no subsystems; reactions are grouped by the subsystem or pathway that their identifiers have in BiGG, VMH, KEGG or MetaCyc, so a group may be only a fragment of its pathway.

1. Murein D,D-carboxypeptidase (murein5p3p) (periplasm), EC 3.4.16.4
   H2O + Two linked disacharide pentapeptide and tripeptide murein units (uncrosslinked, middle of chain) => D-Alanine + Two linked disacharide tetrapeptide and tripeptide murein units (uncrosslinked, middle of chain)  (periplasm)
   Genes: NP_706578.1 or NP_706715.1 or NP_708981.1

2. Murein L,D-carboxypeptidase (murein4p3p) (periplasm), EC 3.4.17.13
   H2O + Two linked disacharide tetrapeptide and tripeptide murein units (uncrosslinked, middle of chain) => D-Alanine + Two linked disacharide tripeptide murein units (uncrosslinked, middle of chain)  (periplasm)

3. Murein polymerizing transglycosylase
   2 Undecaprenyl-diphospho-N-acetylmuramoyl-(N-acetylglucosamine)-L-ala-D-glu-meso-2,6-diaminopimeloyl-D-ala-D-ala [cytosol] => 2 H+ [cytosol] + 2 Undecaprenyl diphosphate [cytosol] + Two linked disacharide pentapeptide murein units (uncrosslinked, middle of chain) [periplasm]
   Genes: NP_706097.2 or NP_708358.1 or NP_709168.4 or (NP_706097.2 and NP_706990.2) or (NP_706990.2 and NP_708358.1) or (NP_706990.2 and NP_709168.4)

4. Murein crosslinking transpeptidase 1A:(A2pm->D-ala) (periplasm)
   Two linked disacharide pentapeptide murein units (uncrosslinked, middle of chain) => D-Alanine + Two disacharide linked murein units, pentapeptide crosslinked tetrapeptide (A2pm->D-ala) (middle of chain)  (periplasm)
   Genes: NP_706039.1 or NP_706097.2 or NP_706575.1 or NP_709168.4

5. Murein D,D-carboxypeptidase (murein5px4p) (periplasm), EC 3.4.16.4
   H2O + Two disacharide linked murein units, pentapeptide crosslinked tetrapeptide (A2pm->D-ala) (middle of chain) => D-Alanine + Two disacharide linked murein units, tetrapeptide corsslinked tetrapeptide (A2pm->D-ala) (middle of chain)  (periplasm)
   Genes: NP_706578.1 or NP_706715.1 or NP_708981.1

6. Murein L,D-carboxypeptidase (murein5px4p) (periplasm), EC 3.4.17.13
   H2O + Two disacharide linked murein units, pentapeptide crosslinked tetrapeptide (A2pm->D-ala) (middle of chain) => D-Alanyl-D-alanine + Two disacharide linked murein units, tripeptide crosslinked tetrapeptide (A2pm->D-ala) (middle of chain)  (periplasm)

7. Murein crosslinking transpeptidase 1B:(A2pm->A2pm) (periplasm)
   Two linked disacharide pentapeptide murein units (uncrosslinked, middle of chain) => D-Alanyl-D-alanine + Two disacharide linked murein units, pentapeptide corsslinked tripeptide (A2pm->A2pm) (middle of chain)  (periplasm)
   Genes: NP_706097.2 or NP_709168.4

8. Murein D,D-carboxypeptidase (murein5p5p) (periplasm), EC 3.4.16.4
   H2O + Two linked disacharide pentapeptide murein units (uncrosslinked, middle of chain) => D-Alanine + Two linked disacharide pentapeptide and tetrapeptide murein units (uncrosslinked, middle of chain)  (periplasm)
   Genes: NP_706578.1 or NP_706715.1 or NP_708981.1

9. Murein D,D-carboxypeptidase (murein5p4p) (periplasm), EC 3.4.16.4
   H2O + Two linked disacharide pentapeptide and tetrapeptide murein units (uncrosslinked, middle of chain) => D-Alanine + Two linked disacharide tetrapeptide murein units (uncrosslinked, middle of chain)  (periplasm)
   Genes: NP_706578.1 or NP_706715.1 or NP_708981.1

10. Murein polymerizing transglycosylase 2 (three linked units)
   Undecaprenyl-diphospho-N-acetylmuramoyl-(N-acetylglucosamine)-L-ala-D-glu-meso-2,6-diaminopimeloyl-D-ala-D-ala [cytosol] + Two linked disacharide pentapeptide murein units (uncrosslinked, middle of chain) [periplasm] => H+ [cytosol] + Undecaprenyl diphosphate [cytosol] + Three linked disacharide pentapeptide murein units (uncrosslinked, middle of chain) [periplasm]
   Genes: NP_706097.2 or NP_708358.1 or NP_709168.4 or (NP_706097.2 and NP_706990.2) or (NP_706990.2 and NP_708358.1) or (NP_706990.2 and NP_709168.4)

11. Murein crosslinking transpeptidase 1A:(A2pm->D-ala) (periplasm)
   Three linked disacharide pentapeptide murein units (uncrosslinked, middle of chain) => 2 D-Alanine + Three disacharide linked murein units (pentapeptide crosslinked tetrapeptide (A2pm->D-ala) tetrapeptide corsslinked tetrapeptide (A2pm->D-ala)) (middle of chain)  (periplasm)
   Genes: NP_706039.1 or NP_706097.2 or NP_706575.1 or NP_709168.4

12. Murein D,D-carboxypeptidase (murein5px4px4p) (periplasm), EC 3.4.16.4
   H2O + Three disacharide linked murein units (pentapeptide crosslinked tetrapeptide (A2pm->D-ala) tetrapeptide corsslinked tetrapeptide (A2pm->D-ala)) (middle of chain) => D-Alanine + Three disacharide linked murein units (tetrapeptide crosslinked tetrapeptide (A2pm->D-ala) & tetrapeptide corsslinked tetrapeptide (A2pm->D-ala)) (middle of chain)  (periplasm)
   Genes: NP_706578.1 or NP_706715.1 or NP_708981.1